1674146.69 (emmamglass/ProbioticsAndWomensHealth), a genome-scale metabolic model of Borreliella mayonii: subsystems with one or two reactions
The model file names no subsystems; reactions are grouped by the subsystem or pathway that their identifiers have in BiGG, VMH, KEGG or MetaCyc, so a group may be only a fragment of its pathway.
Gene identifiers with a prefix, such as bbu:BB_0343, appear to be sequence matches in KEGG and can belong to other species.

Aminoacyl-tRNA biosynthesis
- H2O + ATP + L-Glutamine + Glu-tRNA(Gln) <-> ADP + Phosphate + L-Glutamate + H+ + Gln-tRNA(Gln) in the cytosol. Glu-Trna(Gln):L-Glutamine Amido-Ligase(Adp-Forming) (EC 6.3.5.7), encoded by bbu:BB_0343 or bmay:A7X70_01685 or bmay:A7X70_01680.
- Asn-tRNA(Asn) + ADP + Phosphate + L-Glutamate + 2 H+ <-> Asp-tRNA(Asn) + H2O + ATP + L-Glutamine in the cytosol. Asp-tRNA(Asn):L-glutamine amido-ligase (ADP-forming) (EC 6.3.5.6), encoded by bbu:BB_0343 or bmay:A7X70_01685 or bmay:A7X70_01680.

Taurine and hypotaurine metabolism
- Acetate + ATP <-> Acetylphosphate + ADP in the cytosol. Acetate Kinase (Ec:2.7.2.1) (EC 2.7.2.15), encoded by bmay:A7X70_03125.
- Phosphate + Acetyl-CoA <-> CoA + Acetylphosphate in the cytosol. Acetyl-Coa:Phosphate Acetyltransferase (EC 2.3.1.8), encoded by bmay:A7X70_02940.

Streptomycin biosynthesis
- D-Glucose + ATP <-> D-glucose-6-phosphate + ADP + H+ in the cytosol. Hexokinase (EC 2.7.1.1, 2.7.1.2), encoded by cbe:Cbei_4565 or plw:D5F53_09795.
- Inositol 3-phosphate + H2O -> Phosphate + L-Inositol in the cytosol. Myo-Inositol-1(Or 4)-Monophosphatase (EC 3.1.3.25), encoded by bbu:BB_0524.

Pentose and glucuronate interconversions
- UTP + Glucose-1-phosphate <-> UDP-glucose + PPi in the cytosol. GALU (EC 2.7.7.9), encoded by bmay:A7X70_00020 or bmay:A7X70_01025.
- D-Lyxulose + ATP <-> D-Xylulose5-phosphate + ADP + H+ in the cytosol. Xylulokinase (EC 2.7.1.17), encoded by ock:EXM22_11490.

Histidine metabolism
- phosphoribosylformiminoaicar-phosphate <-> phosphoribulosylformimino-AICAR-phosphate in the cytosol. 1-(5-Phosphoribosyl)-5-[(5-Phosphoribosylamino)Methylideneamino]Imidazole-4-Carboxamide Ketol-Isomerase (EC 5.3.1.16), encoded by str:Sterm_2179.

Inositol phosphate metabolism
- Inositol 1-phosphate + H2O -> L-Inositol + Phosphate in the cytosol. 1D-myo-Inositol 1-phosphate phosphohydrolase (EC 3.1.3.25), encoded by bbu:BB_0524.
- Inositol 4-phosphate + H2O -> Phosphate + L-Inositol in the cytosol. 1D-myo-Inositol 4-phosphate phosphohydrolase (EC 3.1.3.25), encoded by bbu:BB_0524.

molybdenum cofactor biosynthesis
- Molybdate + 5'-O-{[({[(5aR,8R,9aR)-2-amino-4-oxo-6-sulfanyl-7-sulfido-3,5,5a,8,9a,10-hexahydro-4H-pyrano[3,2-g]pteridin-8-yl]methoxy}phosphinato)oxy]phosphinato}adenosine + H+ <-> Mo-molybdopterin + H2O + AMP in the cytosol. Adenylyl-Molybdopterin:Molybdate Molybdate Transferase (Amp-Forming) (EC 2.10.1.1), encoded by aai:AARI_04680 or iva:Isova_2221.

D-Alanine metabolism
- L-Alanine <-> D-Alanine in the cytosol. ALAR (EC 5.1.1.1), encoded by bmay:A7X70_00785.
- 2 D-Alanine + ATP -> ADP + Phosphate + H+ + Ala-Ala in the cytosol. ALAALAr (EC 6.3.2.4), encoded by bmay:A7X70_00975.

Carbon fixation in photosynthetic organisms
- D-Erythrose4-phosphate + Glycerone-phosphate <-> Sedoheptulose 1,7-bisphosphate in the cytosol. Sedoheptulose 1,7-Bisphosphate D-Glyceraldehyde-3-Phosphate-Lyase (EC 4.1.2.-, 4.1.2.13), encoded by bmay:A7X70_02210.

Sulfur metabolism
- 3-phosphoadenylylsulfate + H2O -> APS + Phosphate in the cytosol. 3'-Phospho-5'-Adenylyl Sulfate 3'-Phosphohydrolase (EC 3.1.3.7), encoded by bmay:A7X70_03105.

Glutathione metabolism
- R-S-Cysteinylglycine + H2O <-> Glycine + R-S-Alanine in the cytosol. Cytosol Aminopeptidase (EC 3.4.11.1, 3.4.11.2, 3.4.11.23), encoded by nur:ATY38_14835 or bmay:A7X70_03035.
- Cys-Gly + H2O <-> L-Cysteine + Glycine in the cytosol. L-cysteinylglycine dipeptidase (EC 3.4.11.1, 3.4.11.2, 3.4.11.23), encoded by nur:ATY38_14835 or bmay:A7X70_03035.

Fatty Acid Degradation
- 2 Acetyl-CoA <-> Acetoacetyl-CoA + CoA in the cytosol. Acetyl-Coa C-Acyltransferase, Putative / 3-Ketoacyl-Coa Thiolase, Putative (EC 2.3.1.9), encoded by bmay:A7X70_00540.

Fatty acid elongation
- Butyryl-CoA + Acetyl-CoA <-> 3-Oxohexanoyl-CoA + CoA in the cytosol. Acetyl-Coa C-Acyltransferase, Putative / 3-Ketoacyl-Coa Thiolase, Putative (EC 2.3.1.16, 2.3.1.9), encoded by bmay:A7X70_00540.

Glyoxylate and dicarboxylate metabolism
- 2-Phosphoglycolate + H2O -> Glycolate + Phosphate in the cytosol. Phosphoglycolate Phosphatase, Glyoxysomal (EC 3.1.3.18), encoded by tpi:TREPR_1028 or bmay:A7X70_03405.
- NAD + Glycine + Tetrahydrofolate <-> NADH + CO2 + NH3 + 5-10-Methylenetetrahydrofolate in the cytosol. glycine synthase (EC 1.4.4.2, 1.8.1.4, 2.1.2.10), no gene assigned.

Thiamine metabolism
- TPP + H2O <-> Phosphate + H+ + Thiamine phosphate in the cytosol. Thiamin Diphosphate Phosphohydrolase (EC 3.6.1.15), encoded by bmay:A7X70_00490 or psuu:Psuf_007680.
- Thiamine phosphate + H2O -> Thiamin + Phosphate + H+ in the cytosol. Rxnqt-4191.D (EC 3.1.3.-, 3.1.3.100, 3.1.3.2), encoded by bmay:A7X70_00490 or psuu:Psuf_007680.

Lipoic acid metabolism
- Apoprotein + Octanoyl-ACP <-> Protein N6-(octanoyl)lysine + H+ + ACP in the cytosol. octanoyl-[acp]:protein N6-octanoyltransferase (EC 2.3.1.181), encoded by pcre:NCTC12858_00622.

Fatty acid biosynthesis
- Palmitate + ATP + CoA -> Palmitoyl-CoA + PPi + AMP + H+ in the cytosol. Acyl-Coenzyme A Ligase (EC 6.2.1.3), encoded by bmay:A7X70_00680 or bmay:A7X70_02960.

Styrene degradation
- Acrylamide + H2O -> Acrylate + NH3 in the cytosol. Acrylamidase (EC 3.5.1.4), encoded by lagg:B0E33_10030.

Tryptophan metabolism
- Indole-3-acetamide + H2O -> Indoleacetate + NH3 in the cytosol. Indole Acetamide Hydrolase (EC 3.5.1.4), encoded by lagg:B0E33_10030.

Phenylalanine, tyrosine and tryptophan biosynthesis
- Anthranilate + PRPP -> N-5-phosphoribosyl-anthranilate + PPi + H+ in the cytosol. ANPRT (EC 2.4.2.18), encoded by daa:AKL17_1428.

Sphingolipid metabolism
- Sulfatide + H2O <-> Cerebroside + Sulfate + H+ in the cytosol. Sulfatide sulfohydrolase (EC 3.1.6.1, 3.1.6.8), encoded by vir:X953_15095.

Steroid hormone biosynthesis
- Estrone 3-sulfate + H2O -> Estrone + Sulfate + H+ in the cytosol. Estrone 3-sulfate sulfohydrolase (EC 3.1.6.1, 3.1.6.2), encoded by vir:X953_15095.

glycerol degradation V
- Glycerone + Phosphoenolpyruvate -> Pyruvate + Glycerone-phosphate in the cytosol. Phosphoenolpyruvate:glycerone phosphotransferase (EC 2.7.1.121), encoded by mant:BHD05_11420.

Synthesis and degradation of ketone bodies
- H2O + Acetyl-CoA + Acetoacetyl-CoA -> CoA + H+ + HMG-CoA in the cytosol. Hydroxymethylglutaryl Coa Synthase, Mitochondrial (EC 2.3.3.10, 4.1.3.5), encoded by bmay:A7X70_03440.

Glycerolipid metabolism
- ATP + Glycerol <-> ADP + H+ + Glycerol-3-phosphate in the cytosol. ATP:glycerol 3-phosphotransferase (EC 2.7.1.30), encoded by bmay:A7X70_01200.

Chloroalkane and chloroalkene degradation
- Ethyne + H2O + ATP + H+ + Reducedferredoxin <-> Ethylene + ADP + Phosphate + Oxidizedferredoxin in the cytosol. Reduced Ferredoxin:Acetylene Oxidoreductase (Atp-Hydrolysing) (EC 1.18.6.1), encoded by fhw:RN87_10125.

hydrogen production I
- 2 Oxidized-ferredoxins + NAD + 2 H2 <-> 2 Reduced-ferredoxins + NADH + 3 H+ in the cytosol. bifurcating [FeFe] hydrogenase (EC 1.12.1.4), no gene assigned.

orthanilate degradation
- (2Z,4E)-2-hydroxyhexa-2,4-dienedioate <-> (3E)-2-oxohex-3-enedioate in the cytosol. RXN-13120, no gene assigned.

Carbon fixation pathways in prokaryotes
- CO + 5-Methyltetrahydrofolate + CoA -> Acetyl-CoA + H+ + Tetrahydrofolate in the cytosol. rxn40099_c, no gene assigned.

toluene degradation IV (aerobic) (via catechol)
- 2-Hydroxymuconic semialdehyde + H2O + NAD <-> NADH + 2 H+ + (2Z,4E)-2-hydroxyhexa-2,4-dienedioate in the cytosol. rxn40789_c (EC 1.2.1.85), no gene assigned.

nitrate reduction I (denitrification)
- Nitrite [extracellular] + Nitrate [extracellular] <-> Nitrite [cytosol] + Nitrate [cytosol]. nitrate transport in via nitrite antiport, no gene assigned.

poly(ribitol phosphate) wall teichoic acid biosynthesis I (B. subtilis)
- Undecaprenyl diphospho N-acetyl-glucosamine + UDP-N-acetyl-D-mannosamine <-> N-Acetyl-beta-D-mannosaminyl-1,4-N-acetyl-D- glucosaminyldiphosphoundecaprenol + UDP in the cytosol. Udp-N-Acetyl-D-Mannosamine:N-Acetyl-Beta-D-Glucosaminyldiphosphoundecaprenol Beta-1,4-N-Acetylmannosaminyltransferase (EC 2.4.1.187), no gene assigned.

capsaicin biosynthesis
- Isobutyryl-CoA + 2 Malonyl-acyl-carrierprotein- + 9 NADPH + 8 H+ <-> (E)-8-methyl-6-nonenoate + 5 H2O + 9 NADP + CoA + 2 ACP in the cytosol. rxn41088_c, no gene assigned.
- 3 H2O + H+ + Isobutyryl-CoA + 2 Malonyl-acyl-carrierprotein- <-> 4 O2 + CoA + 2 ACP + (E)-8-methyl-6-nonenoate in the cytosol. RXN-8926, no gene assigned.

L-leucine degradation I
- 4MOP + NAD + CoA <-> Isovaleryl-CoA + NADH + CO2 in the cytosol. 4-Methyl-2-Oxopentanoate:Nad+ Oxidoreductase (Coa-Mehtylpropanoylating) (EC 1.2.1.25), no gene assigned.

Benzoate degradation
- Catechol + O2 -> 2-Hydroxymuconic semialdehyde + H+ in the cytosol. Catechol:oxygen 2,3-oxidoreductase(decyclizing) (EC 1.13.11.2), no gene assigned.

enterobacterial common antigen biosynthesis
- UDP-N-acetylglucosamine + Undecaprenylphosphate <-> UMP + Undecaprenyl diphospho N-acetyl-glucosamine in the cytosol. Udp-N-Acetyl-D-Glucosamine:Undecaprenyl-Phosphate N-Acetyl-D-Glucosamine Phosphotransferase (EC 2.7.8.33), no gene assigned.

Tropane, piperidine and pyridine alkaloid biosynthesis
- H2O + NAD + L-Lysine <-> Allysine + NADH + NH3 + H+ in the cytosol. L-Lysine:NAD+ 6-oxidoreductase (deaminating) (EC 1.4.1.18), no gene assigned.

L-lysine degradation XI (mammalian)
- H2O + Allysine + NAD(P)+ <-> L-2-Aminoadipate + 2 H+ + NADH-P-OR-NOP in the cytosol. L-Alpha-Aminoadipate Delta-Semialdehyde:Nad+ Oxidoreductase (EC 1.2.1.31), no gene assigned.

nitrogen fixation II (flavodoxin)
- 6 Reduced-flavodoxins + H2O + ATP + 7 H+ + N2 <-> 6 Oxidized-flavodoxins + ADP + Phosphate + 2 NH3 in the cytosol. Reduced Flavodoxin:Dinitrogen Oxidoreductase (Atp-Hydrolysing) (EC 1.19.6.1), no gene assigned.

2-amino-3-carboxymuconate semialdehyde degradation to glutaryl-CoA
- 2-Oxoadipate + NAD <-> NADH + H+ + (3E)-2-oxohex-3-enedioate in the cytosol. rxn44063_c, no gene assigned.

L-lysine biosynthesis I
- Pyruvate + L-Aspartate4-semialdehyde -> Dihydrodipicolinate + 2 H2O + H+ in the cytosol. L-Aspartate-4-Semialdehyde Hydro-Lyase (Adding Pyruvate And Cyclizing) (EC 4.2.1.52), no gene assigned.

carbon monoxide oxidation to CO2
- H2O + CO + ETR-Quinones <-> CO2 + H+ + ETR-Quinols in the cytosol. rxn47055_c (EC 1.2.5.3), no gene assigned.

4-aminophenol degradation
- H2O + H+ + p-Aminophenol <-> Quinol + NH3 in the cytosol. benzene-1,4-diol synthase (EC 3.5.4.-), no gene assigned.

oxalate degradation I
- Oxalate + 2 Oxidized-ferredoxins <-> 2 CO2 + 2 Reduced-ferredoxins in the cytosol. rxn45616_c (EC 1.2.7.10), no gene assigned.

archaetidylserine and archaetidylethanolamine biosynthesis
- (2S)-2,3-bis{[(3R,7R,11R)-3,7,11,15-tetramethylhexadecyl]oxy}propyl phosphate + 8 NAD(P)+ <-> 2,3-Bis-O-(geranylgeranyl)glycerol 1-phosphate + 8 H+ + 8 NADH-P-OR-NOP in the cytosol. rxn46348_c (EC 1.3.1.101), no gene assigned.
- 16 Oxidized-ferredoxins + (2S)-2,3-bis{[(3R,7R,11R)-3,7,11,15-tetramethylhexadecyl]oxy}propyl phosphate <-> 16 H+ + 2,3-Bis-O-(geranylgeranyl)glycerol 1-phosphate + 16 Reduced-ferredoxins in the cytosol. rxn45744_c, no gene assigned.

Bisphenol degradation
- 4-Hydroxyphenylacetate + H2O <-> Acetate + Quinol in the cytosol. aryl-ester hydrolase (EC 3.1.1.-, 3.1.1.2), no gene assigned.

nitrite-dependent anaerobic methane oxidation
- 2 NO <-> O2 + N2 in the cytosol. R09996, no gene assigned.

Valine, leucine and isoleucine biosynthesis
- Pyruvate + H+ + 2-Oxobutyrate <-> CO2 + 2-Aceto-2-hydroxybutanoate in the cytosol. Pyruvate:2-Oxobutanoate Acetaldehydetransferase (Decarboxylating) (EC 2.2.1.6), no gene assigned.

iron reduction and absorption
- 2 Fe2+ [extracellular] <-> 2 Fe2+ [cytosol]. RXN-9458.ce, no gene assigned.

reductive TCA cycle I
- CoA + 2-Oxoglutarate + 2 Oxidized-ferredoxins <-> CO2 + H+ + Succinyl-CoA + 2 Reduced-ferredoxins in the cytosol. 2-Oxoglutarate Ferredoxin Oxidoreductase (EC 1.2.7.3), no gene assigned.

L-methionine biosynthesis IV (archaea)
- 3 H+ + H2S + L-Aspartate4-semialdehyde + 2 Reduced-ferredoxins <-> H2O + Homocysteine + 2 Oxidized-ferredoxins in the cytosol. rxn41427_c (EC 2.8.1.m), no gene assigned.

Tyrosine metabolism
- 2 p-hydroxyphenylpyruvate + O2 -> 2 4-Hydroxyphenylacetate + 2 CO2 in the cytosol. 4-Hydroxyphenylpyruvate:oxygen oxidoreductase (decarboxylating) (EC 1.2.3.13), no gene assigned.

rubber biosynthesis
- Isopentenyldiphosphate + Farnesyldiphosphate -> trans,trans,cis-Geranylgeranyl diphosphate + PPi + H+ in the cytosol. Farnesyl Diphosphate:Isopentenyl Diphosphate Farnesyl Cistransferase (EC 2.5.1.-), no gene assigned.

1,3-propanediol biosynthesis (engineered)
- D-Glucose [extracellular] + H+ [extracellular] <-> D-Glucose [cytosol] + H+ [cytosol]. D-glucose transport in via proton symport, no gene assigned.